Biosynthesis of amino acids - Klebsiella variicola KP5-1
KEGG pathway kpk01230
Organism: Klebsiella variicola KP5-1 (Prokaryotes > Bacteria > Enterobacteria > Klebsiella)
Genes are placed on KEGG's reference pathway by orthology. The organism may not use every step.
Class: Pathway map

[Valine/isoleucine biosynthesis, pyruvate => valine / 2-oxobutanoate => isoleucine (module M00019, complete in this genome)]
1) Pyruvate => (S)-2-Acetolactate. (S)-2-Acetolactate + CO2 <=> 2 Pyruvate (R00226, EC 2.2.1.6). Catalysed by acetolactate synthase I/II/III large subunit: A593_05610, A593_10570, A593_11440, A593_14815, A593_25265; acetolactate synthase I/III small subunit: A593_10565, ilvH (A593_14820); acetolactate synthase II small subunit: ilvM (A593_11445).
2) (S)-2-Acetolactate <=> 3-Hydroxy-3-methyl-2-oxobutanoic acid (R05071, EC 1.1.1.86). Catalysed by ketol-acid reductoisomerase: A593_11470.
3) 3-Hydroxy-3-methyl-2-oxobutanoic acid => (R)-2,3-Dihydroxy-3-methylbutanoate. (R)-2,3-Dihydroxy-3-methylbutanoate + NADP+ <=> 3-Hydroxy-3-methyl-2-oxobutanoic acid + NADPH + H+ (R04440, EC 1.1.1.86). Catalysed by ketol-acid reductoisomerase: A593_11470.
- Alternative to steps 2-3: (S)-2-Acetolactate => (R)-2,3-Dihydroxy-3-methylbutanoate. (R)-2,3-Dihydroxy-3-methylbutanoate + NADP+ <=> (S)-2-Acetolactate + NADPH + H+ (R04439, EC 1.1.1.86). Catalysed by ketol-acid reductoisomerase: A593_11470.
4) (R)-2,3-Dihydroxy-3-methylbutanoate => 3-Methyl-2-oxobutanoic acid. (R)-2,3-Dihydroxy-3-methylbutanoate <=> 3-Methyl-2-oxobutanoic acid + H2O (R04441, EC 4.2.1.9). Catalysed by dihydroxy-acid dehydratase: A593_11455.
5) 3-Methyl-2-oxobutanoic acid <=> L-Valine. L-Valine + 2-Oxoglutarate <=> 3-Methyl-2-oxobutanoic acid + L-Glutamate (R01214, EC 2.6.1.42). Catalysed by branched-chain amino acid aminotransferase: A593_11450.
6) New starting compound: 2-Oxobutanoate => (S)-2-Aceto-2-hydroxybutanoate. Pyruvate + 2-Oxobutanoate <=> (S)-2-Aceto-2-hydroxybutanoate + CO2 (R08648, EC 2.2.1.6). Catalysed by acetolactate synthase I/II/III large subunit: A593_05610, A593_10570, A593_11440, A593_14815, A593_25265; acetolactate synthase I/III small subunit: A593_10565, ilvH; acetolactate synthase II small subunit: ilvM.
7) (S)-2-Aceto-2-hydroxybutanoate <=> (R)-3-Hydroxy-3-methyl-2-oxopentanoate (R05069, EC 1.1.1.86). Catalysed by ketol-acid reductoisomerase: A593_11470.
8) (R)-3-Hydroxy-3-methyl-2-oxopentanoate => (R)-2,3-Dihydroxy-3-methylpentanoate. (R)-2,3-Dihydroxy-3-methylpentanoate + NADP+ <=> (R)-3-Hydroxy-3-methyl-2-oxopentanoate + NADPH + H+ (R05068, EC 1.1.1.86). Catalysed by ketol-acid reductoisomerase: A593_11470.
9) (R)-2,3-Dihydroxy-3-methylpentanoate => (S)-3-Methyl-2-oxopentanoic acid. (R)-2,3-Dihydroxy-3-methylpentanoate <=> (S)-3-Methyl-2-oxopentanoic acid + H2O (R05070, EC 4.2.1.9). Catalysed by dihydroxy-acid dehydratase: A593_11455.
10) (S)-3-Methyl-2-oxopentanoic acid <=> L-Isoleucine. L-Isoleucine + 2-Oxoglutarate <=> (S)-3-Methyl-2-oxopentanoic acid + L-Glutamate (R02199, EC 2.6.1.42). Catalysed by branched-chain amino acid aminotransferase: A593_11450.

[Lysine biosynthesis, succinyl-DAP pathway, aspartate => lysine (module M00016, complete in this genome)]
1) L-Aspartate => 4-Phospho-L-aspartate. ATP + L-Aspartate <=> ADP + 4-Phospho-L-aspartate (R00480, EC 2.7.2.4). Catalysed by aspartate kinase: A593_12160; bifunctional aspartokinase / homoserine dehydrogenase 1: thrA (A593_14360); bifunctional aspartokinase / homoserine dehydrogenase 2: metL (A593_11305).
2) 4-Phospho-L-aspartate => L-Aspartate 4-semialdehyde. L-Aspartate 4-semialdehyde + Orthophosphate + NADP+ <=> 4-Phospho-L-aspartate + NADPH + H+ (R02291, EC 1.2.1.11). Catalysed by aspartate-semialdehyde dehydrogenase: A593_09200, A593_23660.
3) L-Aspartate 4-semialdehyde => (2S,4S)-4-Hydroxy-2,3,4,5-tetrahydrodipicolinate. L-Aspartate 4-semialdehyde + Pyruvate <=> (2S,4S)-4-Hydroxy-2,3,4,5-tetrahydrodipicolinate + H2O (R10147, EC 4.3.3.7). Catalysed by 4-hydroxy-tetrahydrodipicolinate synthase: A593_01670, A593_04320, A593_13140, A593_20490, A593_22825.
4) (2S,4S)-4-Hydroxy-2,3,4,5-tetrahydrodipicolinate => 2,3,4,5-Tetrahydrodipicolinate. 2,3,4,5-Tetrahydrodipicolinate + NAD+ + H2O <=> (2S,4S)-4-Hydroxy-2,3,4,5-tetrahydrodipicolinate + NADH + H+ (R04198, EC 1.17.1.8). Catalysed by 4-hydroxy-tetrahydrodipicolinate reductase: A593_14565. Alternatively: 2,3,4,5-Tetrahydrodipicolinate + NADP+ + H2O <=> (2S,4S)-4-Hydroxy-2,3,4,5-tetrahydrodipicolinate + NADPH + H+ (R04199, EC 1.17.1.8). Catalysed by 4-hydroxy-tetrahydrodipicolinate reductase: A593_14565.
5) 2,3,4,5-Tetrahydrodipicolinate => N-Succinyl-2-L-amino-6-oxoheptanedioate. Succinyl-CoA + 2,3,4,5-Tetrahydrodipicolinate + H2O <=> CoA + N-Succinyl-2-L-amino-6-oxoheptanedioate (R04365, EC 2.3.1.117). Catalysed by 2,3,4,5-tetrahydropyridine-2,6-dicarboxylate N-succinyltransferase: dapD (A593_15310).
6) N-Succinyl-2-L-amino-6-oxoheptanedioate => N-Succinyl-LL-2,6-diaminoheptanedioate. N-Succinyl-LL-2,6-diaminoheptanedioate + 2-Oxoglutarate <=> N-Succinyl-2-L-amino-6-oxoheptanedioate + L-Glutamate (R04475, EC 2.6.1.17). Catalysed by acetylornithine/N-succinyldiaminopimelate aminotransferase: argD (A593_08920).
7) N-Succinyl-LL-2,6-diaminoheptanedioate => LL-2,6-Diaminoheptanedioate. N-Succinyl-LL-2,6-diaminoheptanedioate + H2O <=> Succinate + LL-2,6-Diaminoheptanedioate (R02734, EC 3.5.1.18). Catalysed by succinyl-diaminopimelate desuccinylase: A593_04285, A593_23370.
8) LL-2,6-Diaminoheptanedioate <=> meso-2,6-Diaminoheptanedioate (R02735, EC 5.1.1.7). Catalysed by diaminopimelate epimerase: dapF (A593_11650), A593_24385.
9) meso-2,6-Diaminoheptanedioate => L-Lysine. meso-2,6-Diaminoheptanedioate <=> L-Lysine + CO2 (R00451, EC 4.1.1.20). Catalysed by diaminopimelate decarboxylase: A593_06395.

[Methionine biosynthesis, aspartate => homoserine => methionine (module M00017, complete in this genome)]
1) L-Aspartate => 4-Phospho-L-aspartate. Reaction R00480 (A593_12160, thrA, metL), as in step 1 of module M00016.
2) 4-Phospho-L-aspartate => L-Aspartate 4-semialdehyde. Reaction R02291 (A593_09200, A593_23660), as in step 2 of module M00016.
3) L-Aspartate 4-semialdehyde => L-Homoserine. L-Homoserine + NAD+ <=> L-Aspartate 4-semialdehyde + NADH + H+ (R01773, EC 1.1.1.3). Catalysed by bifunctional aspartokinase / homoserine dehydrogenase 1: thrA; bifunctional aspartokinase / homoserine dehydrogenase 2: metL. Alternatively: L-Homoserine + NADP+ <=> L-Aspartate 4-semialdehyde + NADPH + H+ (R01775, EC 1.1.1.3). Catalysed by bifunctional aspartokinase / homoserine dehydrogenase 1: thrA; bifunctional aspartokinase / homoserine dehydrogenase 2: metL.
4) L-Homoserine => O-Succinyl-L-homoserine. Succinyl-CoA + L-Homoserine <=> CoA + O-Succinyl-L-homoserine (R01777, EC 2.3.1.46). Catalysed by homoserine O-succinyltransferase/O-acetyltransferase: A593_12060.
5) O-Succinyl-L-homoserine => L-Cystathionine. O-Succinyl-L-homoserine + L-Cysteine <=> L-Cystathionine + Succinate (R03260, EC 2.5.1.48). Catalysed by cystathionine gamma-synthase: A593_11300.
6) From the product of step 3: L-Homoserine => O-Phospho-L-homoserine. Reaction R01771. No gene is listed for this step.
7) O-Phospho-L-homoserine => L-Cystathionine. Reaction R13363. No gene is listed for this step.
8) L-Cystathionine => L-Homocysteine. L-Cystathionine + H2O <=> L-Homocysteine + Ammonia + Pyruvate (R01286, EC 4.4.1.13). Catalysed by cysteine-S-conjugate beta-lyase: A593_07195.
9) L-Homocysteine => L-Methionine. 5-Methyltetrahydrofolate + L-Homocysteine <=> Tetrahydrofolate + L-Methionine (R00946, EC 2.1.1.13). Catalysed by 5-methyltetrahydrofolate--homocysteine methyltransferase: metH (A593_12085). Alternatively: 5-Methyltetrahydropteroyltri-L-glutamate + L-Homocysteine <=> Tetrahydropteroyltri-L-glutamate + L-Methionine (R04405, EC 2.1.1.14). Catalysed by 5-methyltetrahydropteroyltriglutamate--homocysteine methyltransferase: A593_00330, A593_11735.

[Histidine biosynthesis, PRPP => histidine (module M00026, complete in this genome)]
1) 5-Phospho-alpha-D-ribose 1-diphosphate => 1-(5-Phospho-D-ribosyl)-ATP. 1-(5-Phospho-D-ribosyl)-ATP + Diphosphate <=> ATP + 5-Phospho-alpha-D-ribose 1-diphosphate (R01071, EC 2.4.2.17). Catalysed by ATP phosphoribosyltransferase: hisG (A593_02225).
2) 1-(5-Phospho-D-ribosyl)-ATP => Phosphoribosyl-AMP. 1-(5-Phospho-D-ribosyl)-ATP + H2O <=> Phosphoribosyl-AMP + Diphosphate (R04035, EC 3.6.1.31). Catalysed by phosphoribosyl-AMP cyclohydrolase / phosphoribosyl-ATP pyrophosphohydrolase: A593_02260.
3) Phosphoribosyl-AMP => 5-(5-Phospho-D-ribosylaminoformimino)-1-(5-phosphoribosyl)-imidazole-4-carboxamide. Phosphoribosyl-AMP + H2O <=> 5-(5-Phospho-D-ribosylaminoformimino)-1-(5-phosphoribosyl)-imidazole-4-carboxamide (R04037, EC 3.5.4.19). Catalysed by phosphoribosyl-AMP cyclohydrolase / phosphoribosyl-ATP pyrophosphohydrolase: A593_02260.
4) 5-(5-Phospho-D-ribosylaminoformimino)-1-(5-phosphoribosyl)-imidazole-4-carboxamide <=> N-(5'-Phospho-D-1'-ribulosylformimino)-5-amino-1-(5''-phospho-D-ribosyl)-4-imidazolecarboxamide (R04640, EC 5.3.1.16). Catalysed by phosphoribosylformimino-5-aminoimidazole carboxamide ribotide isomerase: A593_02250.
5) N-(5'-Phospho-D-1'-ribulosylformimino)-5-amino-1-(5''-phospho-D-ribosyl)-4-imidazolecarboxamide => D-erythro-1-(Imidazol-4-yl)glycerol 3-phosphate. N-(5'-Phospho-D-1'-ribulosylformimino)-5-amino-1-(5''-phospho-D-ribosyl)-4-imidazolecarboxamide + L-Glutamine <=> D-erythro-1-(Imidazol-4-yl)glycerol 3-phosphate + 1-(5'-Phosphoribosyl)-5-amino-4-imidazolecarboxamide + L-Glutamate (R04558, EC 4.3.2.10). Catalysed by imidazole glycerol-phosphate synthase subunit HisF: A593_02255; imidazole glycerol-phosphate synthase subunit HisH: hisH (A593_02245).
6) D-erythro-1-(Imidazol-4-yl)glycerol 3-phosphate => 3-(Imidazol-4-yl)-2-oxopropyl phosphate. D-erythro-1-(Imidazol-4-yl)glycerol 3-phosphate <=> 3-(Imidazol-4-yl)-2-oxopropyl phosphate + H2O (R03457, EC 4.2.1.19). Catalysed by imidazoleglycerol-phosphate dehydratase / histidinol-phosphatase: A593_02240.
7) 3-(Imidazol-4-yl)-2-oxopropyl phosphate => L-Histidinol phosphate. L-Histidinol phosphate + 2-Oxoglutarate <=> 3-(Imidazol-4-yl)-2-oxopropyl phosphate + L-Glutamate (R03243, EC 2.6.1.9). Catalysed by histidinol-phosphate aminotransferase: A593_02235.
8) L-Histidinol phosphate => L-Histidinol. L-Histidinol phosphate + H2O <=> L-Histidinol + Orthophosphate (R03013, EC 3.1.3.15). Catalysed by imidazoleglycerol-phosphate dehydratase / histidinol-phosphatase: A593_02240.
9) L-Histidinol => L-Histidinal. L-Histidinol + NAD+ <=> L-Histidinal + NADH + H+ (R03012, EC 1.1.1.23). Catalysed by histidinol dehydrogenase: hisD (A593_02230), A593_26090.
10) L-Histidinal => L-Histidine. L-Histidinal + H2O + NAD+ <=> L-Histidine + NADH + H+ (R01163, EC 1.1.1.23). Catalysed by histidinol dehydrogenase: hisD, A593_26090.

[Shikimate pathway, phosphoenolpyruvate + erythrose-4P => chorismate (module M00022, complete in this genome)]
1) Phosphoenolpyruvate + D-Erythrose 4-phosphate => 2-Dehydro-3-deoxy-D-arabino-heptonate 7-phosphate. Phosphoenolpyruvate + D-Erythrose 4-phosphate + H2O <=> 2-Dehydro-3-deoxy-D-arabino-heptonate 7-phosphate + Orthophosphate (R01826, EC 2.5.1.54). Catalysed by 3-deoxy-7-phosphoheptulonate synthase: A593_00380, A593_04825, A593_18280.
2) 2-Dehydro-3-deoxy-D-arabino-heptonate 7-phosphate => 3-Dehydroquinate. 2-Dehydro-3-deoxy-D-arabino-heptonate 7-phosphate <=> 3-Dehydroquinate + Orthophosphate (R03083, EC 4.2.3.4). Catalysed by 3-dehydroquinate synthase: aroB (A593_08995).
3) 3-Dehydroquinate => 3-Dehydroshikimate. 3-Dehydroquinate <=> 3-Dehydroshikimate + H2O (R03084, EC 4.2.1.10). Catalysed by 3-dehydroquinate dehydratase I: A593_14765; 3-dehydroquinate dehydratase II: A593_08510.
4) 3-Dehydroshikimate => Shikimate. Shikimate + NADP+ <=> 3-Dehydroshikimate + NADPH + H+ (R02413, EC 1.1.1.25). Catalysed by shikimate dehydrogenase: A593_08595.
5) Shikimate => Shikimate 3-phosphate. ATP + Shikimate <=> ADP + Shikimate 3-phosphate (R02412, EC 2.7.1.71). Catalysed by shikimate kinase: aroK (A593_09000), A593_16040.
6) Shikimate 3-phosphate => 5-O-(1-Carboxyvinyl)-3-phosphoshikimate. Phosphoenolpyruvate + Shikimate 3-phosphate <=> Orthophosphate + 5-O-(1-Carboxyvinyl)-3-phosphoshikimate (R03460, EC 2.5.1.19). Catalysed by 3-phosphoshikimate 1-carboxyvinyltransferase: A593_19200.
7) 5-O-(1-Carboxyvinyl)-3-phosphoshikimate => Chorismate. 5-O-(1-Carboxyvinyl)-3-phosphoshikimate <=> Chorismate + Orthophosphate (R01714, EC 4.2.3.5). Catalysed by chorismate synthase: A593_03480.

[Tryptophan biosynthesis, chorismate => tryptophan (module M00023, complete in this genome)]
1) Chorismate => Anthranilate. Chorismate + Ammonia <=> Anthranilate + Pyruvate + H2O (R00985, EC 4.1.3.27). Catalysed by anthranilate synthase component I: A593_21035; anthranilate synthase/phosphoribosyltransferase: A593_21030. Alternatively: Chorismate + L-Glutamine <=> Anthranilate + Pyruvate + L-Glutamate (R00986, EC 4.1.3.27). Catalysed by anthranilate synthase component I: A593_21035; anthranilate synthase/phosphoribosyltransferase: A593_21030.
2) Anthranilate => N-(5-Phospho-D-ribosyl)anthranilate. N-(5-Phospho-D-ribosyl)anthranilate + Diphosphate <=> Anthranilate + 5-Phospho-alpha-D-ribose 1-diphosphate (R01073, EC 2.4.2.18). Catalysed by anthranilate synthase/phosphoribosyltransferase: A593_21030.
3) N-(5-Phospho-D-ribosyl)anthranilate <=> 1-(2-Carboxyphenylamino)-1-deoxy-D-ribulose 5-phosphate (R03509, EC 5.3.1.24). Catalysed by indole-3-glycerol phosphate synthase / phosphoribosylanthranilate isomerase: A593_21025.
4) 1-(2-Carboxyphenylamino)-1-deoxy-D-ribulose 5-phosphate => Indoleglycerol phosphate. 1-(2-Carboxyphenylamino)-1-deoxy-D-ribulose 5-phosphate <=> Indoleglycerol phosphate + CO2 + H2O (R03508, EC 4.1.1.48). Catalysed by indole-3-glycerol phosphate synthase / phosphoribosylanthranilate isomerase: A593_21025.
5) Indoleglycerol phosphate => L-Tryptophan. L-Serine + Indoleglycerol phosphate <=> L-Tryptophan + D-Glyceraldehyde 3-phosphate + H2O (R02722, EC 4.2.1.20). Catalysed by tryptophan synthase alpha chain: A593_21015; tryptophan synthase beta chain: A593_21020.

[Glycolysis, core module involving three-carbon compounds (module M00002, complete in this genome)]
1) Glycerone phosphate <=> D-Glyceraldehyde 3-phosphate. D-Glyceraldehyde 3-phosphate <=> Glycerone phosphate (R01015, EC 5.3.1.1). Catalysed by triosephosphate isomerase (TIM): A593_10250.
2) D-Glyceraldehyde 3-phosphate <=> 3-Phospho-D-glyceroyl phosphate. D-Glyceraldehyde 3-phosphate + Orthophosphate + NAD+ <=> 3-Phospho-D-glyceroyl phosphate + NADH + H+ (R01061, EC 1.2.1.12). Catalysed by glyceraldehyde 3-phosphate dehydrogenase (phosphorylating): A593_20710, A593_22060, A593_23290.
3) 3-Phospho-D-glyceroyl phosphate <=> 3-Phospho-D-glycerate. ATP + 3-Phospho-D-glycerate <=> ADP + 3-Phospho-D-glyceroyl phosphate (R01512, EC 2.7.2.3). Catalysed by phosphoglycerate kinase: A593_06945.
4) 3-Phospho-D-glycerate <=> 2-Phospho-D-glycerate. 2-Phospho-D-glycerate <=> 3-Phospho-D-glycerate (R01518, EC 5.4.2.11, 5.4.2.12). Catalysed by 2,3-bisphosphoglycerate-dependent phosphoglycerate mutase: gpmA (A593_18285); 2,3-bisphosphoglycerate-independent phosphoglycerate mutase: A593_09995; 2,3-bisphosphoglycerate-dependent phosphoglycerate mutase: A593_14320.
5) 2-Phospho-D-glycerate <=> Phosphoenolpyruvate. 2-Phospho-D-glycerate <=> Phosphoenolpyruvate + H2O (R00658, EC 4.2.1.11). Catalysed by enolase 1/2/3: eno (A593_05800), A593_26150.
6) Phosphoenolpyruvate => Pyruvate. ATP + Pyruvate <=> ADP + Phosphoenolpyruvate (R00200, EC 2.7.1.40). Catalysed by pyruvate kinase: A593_01465, A593_25725.

[Ornithine biosynthesis, glutamate => ornithine (module M00028, complete in this genome)]
1) L-Glutamate => N-Acetyl-L-glutamate. Acetyl-CoA + L-Glutamate <=> CoA + N-Acetyl-L-glutamate (R00259, EC 2.3.1.1). Catalysed by amino-acid N-acetyltransferase: A593_06260.
2) N-Acetyl-L-glutamate => N-Acetyl-L-glutamate 5-phosphate. ATP + N-Acetyl-L-glutamate <=> ADP + N-Acetyl-L-glutamate 5-phosphate (R02649, EC 2.7.2.8). Catalysed by acetylglutamate kinase: A593_11360.
3) N-Acetyl-L-glutamate 5-phosphate => N-Acetyl-L-glutamate 5-semialdehyde. N-Acetyl-L-glutamate 5-semialdehyde + Orthophosphate + NADP+ <=> N-Acetyl-L-glutamate 5-phosphate + NADPH + H+ (R03443, EC 1.2.1.38). Catalysed by N-acetyl-gamma-glutamyl-phosphate reductase: A593_11355.
4) N-Acetyl-L-glutamate 5-semialdehyde => N-Acetylornithine. N-Acetylornithine + 2-Oxoglutarate <=> N-Acetyl-L-glutamate 5-semialdehyde + L-Glutamate (R02283, EC 2.6.1.11). Catalysed by acetylornithine/N-succinyldiaminopimelate aminotransferase: argD.
5) N-Acetylornithine => L-Ornithine. N-Acetylornithine + H2O <=> Acetate + L-Ornithine (R00669, EC 3.5.1.16). Catalysed by acetylornithine deacetylase: A593_11350, A593_21825.

[Pentose phosphate pathway, non-oxidative phase, fructose-6P => ribose-5P (module M00007, complete in this genome)]
1) D-Fructose 6-phosphate + D-Glyceraldehyde 3-phosphate <=> D-Erythrose 4-phosphate + D-Xylulose 5-phosphate (R01067, EC 2.2.1.1). Catalysed by transketolase: A593_04255, A593_06955, A593_17450, A593_17455, A593_18625, A593_18630.
2) D-Erythrose 4-phosphate + D-Fructose 6-phosphate <=> Sedoheptulose 7-phosphate + D-Glyceraldehyde 3-phosphate. Sedoheptulose 7-phosphate + D-Glyceraldehyde 3-phosphate <=> D-Erythrose 4-phosphate + D-Fructose 6-phosphate (R08575, EC 2.2.1.2). Catalysed by transaldolase: A593_04250, A593_14390.
3) Sedoheptulose 7-phosphate + D-Glyceraldehyde 3-phosphate <=> D-Ribose 5-phosphate + D-Xylulose 5-phosphate (R01641, EC 2.2.1.1). Catalysed by transketolase: A593_04255, A593_06955, A593_17450, A593_17455, A593_18625, A593_18630.
4) D-Xylulose 5-phosphate <=> D-Ribulose 5-phosphate. D-Ribulose 5-phosphate <=> D-Xylulose 5-phosphate (R01529, EC 5.1.3.1). Catalysed by ribulose-phosphate 3-epimerase: A593_08980.
5) D-Ribulose 5-phosphate <=> D-Ribose 5-phosphate. D-Ribose 5-phosphate <=> D-Ribulose 5-phosphate (R01056, EC 5.3.1.6). Catalysed by ribose 5-phosphate isomerase A: A593_06915.

[Serine biosynthesis, glycerate-3P => serine (module M00020, complete in this genome)]
1) 3-Phospho-D-glycerate <=> 3-Phosphonooxypyruvate. 3-Phospho-D-glycerate + NAD+ <=> 3-Phosphonooxypyruvate + NADH + H+ (R01513, EC 1.1.1.95). Catalysed by D-3-phosphoglycerate dehydrogenase / 2-oxoglutarate reductase: A593_06910, A593_17650.
2) 3-Phosphonooxypyruvate <=> O-Phospho-L-serine. O-Phospho-L-serine + 2-Oxoglutarate <=> 3-Phosphonooxypyruvate + L-Glutamate (R04173, EC 2.6.1.52). Catalysed by phosphoserine aminotransferase: A593_19195.
3) O-Phospho-L-serine => L-Serine. O-Phospho-L-serine + H2O <=> L-Serine + Orthophosphate (R00582, EC 3.1.3.3). Catalysed by phosphoserine phosphatase: serB (A593_14285).

[Phenylalanine biosynthesis, chorismate => phenylpyruvate => phenylalanine (module M00024, complete in this genome)]
1) Chorismate <=> Prephenate (R01715, EC 5.4.99.5). Catalysed by chorismate mutase / prephenate dehydratase: pheA (A593_04810); chorismate mutase / prephenate dehydrogenase: tyrA (A593_04820).
2) Prephenate => Phenylpyruvate. Prephenate <=> Phenylpyruvate + H2O + CO2 (R01373, EC 4.2.1.51, 4.2.1.91). Catalysed by cyclohexadienyl dehydratase: A593_05085; chorismate mutase / prephenate dehydratase: pheA.
3) Phenylpyruvate => L-Phenylalanine. L-Phenylalanine + 2-Oxoglutarate <=> Phenylpyruvate + L-Glutamate (R00694, EC 2.6.1.1, 2.6.1.57, 2.6.1.9). Catalysed by aspartate aminotransferase: A593_20480; aspartate aminotransferase: A593_19295; histidinol-phosphate aminotransferase: A593_02235; aromatic-amino-acid transaminase: A593_12285, A593_21660.

[Tyrosine biosynthesis, chorismate => HPP => tyrosine (module M00025, complete in this genome)]
1) Chorismate => Prephenate. Reaction R01715 (pheA, tyrA), as in step 1 of module M00024.
2) Prephenate => 3-(4-Hydroxyphenyl)pyruvate. Prephenate + NAD+ <=> 3-(4-Hydroxyphenyl)pyruvate + CO2 + NADH + H+ (R01728, EC 1.3.1.12). Catalysed by chorismate mutase / prephenate dehydrogenase: tyrA.
3) 3-(4-Hydroxyphenyl)pyruvate => L-Tyrosine. L-Tyrosine + 2-Oxoglutarate <=> 3-(4-Hydroxyphenyl)pyruvate + L-Glutamate (R00734, EC 2.6.1.1, 2.6.1.57, 2.6.1.9). Catalysed by aspartate aminotransferase: A593_20480; aspartate aminotransferase: A593_19295; histidinol-phosphate aminotransferase: A593_02235; aromatic-amino-acid transaminase: A593_12285, A593_21660.

[Citrate cycle, first carbon oxidation, oxaloacetate => 2-oxoglutarate (module M00010, complete in this genome)]
1) Oxaloacetate + Acetyl-CoA => Citrate. Citrate + CoA <=> Acetyl-CoA + H2O + Oxaloacetate (R00351, EC 2.3.3.1). Catalysed by citrate synthase: gltA (A593_16840), gltA (A593_18125).
2) Citrate => Isocitrate. Citrate <=> cis-Aconitate + H2O (R01325, EC 4.2.1.3). Catalysed by aconitate hydratase: A593_14495, A593_21105; aconitate hydratase 2 / 2-methylisocitrate dehydratase: A593_15030. Then: Isocitrate <=> cis-Aconitate + H2O (R01900, EC 4.2.1.3). Catalysed by aconitate hydratase: A593_14495, A593_21105; aconitate hydratase 2 / 2-methylisocitrate dehydratase: A593_15030. Alternatively: Citrate <=> Isocitrate (R01324, EC 4.2.1.3). Catalysed by aconitate hydratase: A593_14495, A593_21105; aconitate hydratase 2 / 2-methylisocitrate dehydratase: A593_15030.
3) Isocitrate => 2-Oxoglutarate. Isocitrate + NADP+ <=> Oxalosuccinate + NADPH + H+ (R01899, EC 1.1.1.42). Catalysed by isocitrate dehydrogenase: A593_20180. Then: Oxalosuccinate <=> 2-Oxoglutarate + CO2 (R00268, EC 1.1.1.42). Catalysed by isocitrate dehydrogenase: A593_20180. Alternatively: Isocitrate + NADP+ <=> 2-Oxoglutarate + CO2 + NADPH + H+ (R00267, EC 1.1.1.42). Catalysed by isocitrate dehydrogenase: A593_20180.

[Proline biosynthesis, glutamate => proline (module M00015, complete in this genome)]
1) L-Glutamate => L-Glutamyl 5-phosphate. ATP + L-Glutamate <=> ADP + L-Glutamyl 5-phosphate (R00239, EC 2.7.2.11). Catalysed by glutamate 5-kinase: A593_15780.
2) L-Glutamyl 5-phosphate => L-Glutamate 5-semialdehyde. L-Glutamate 5-semialdehyde + Orthophosphate + NADP+ <=> L-Glutamyl 5-phosphate + NADPH + H+ (R03313, EC 1.2.1.41). Catalysed by glutamate-5-semialdehyde dehydrogenase: A593_15775.
3) L-Glutamate 5-semialdehyde => (S)-1-Pyrroline-5-carboxylate. L-Glutamate 5-semialdehyde <=> (S)-1-Pyrroline-5-carboxylate + H2O (R03314). Non-enzymatic.
4) (S)-1-Pyrroline-5-carboxylate => L-Proline. L-Proline + NADP+ <=> (S)-1-Pyrroline-5-carboxylate + NADPH + H+ (R01251, EC 1.5.1.2). Catalysed by pyrroline-5-carboxylate reductase: A593_02955, A593_16025.

[Arginine biosynthesis, ornithine => arginine (module M00844, complete in this genome)]
1) Carbamoyl phosphate + L-Ornithine => L-Citrulline. Carbamoyl phosphate + L-Ornithine <=> Orthophosphate + L-Citrulline (R01398, EC 2.1.3.3). Catalysed by ornithine carbamoyltransferase: A593_13345.
2) L-Citrulline + L-Aspartate => N-(L-Arginino)succinate. ATP + L-Citrulline + L-Aspartate <=> AMP + Diphosphate + N-(L-Arginino)succinate (R01954, EC 6.3.4.5). Catalysed by argininosuccinate synthase: A593_08095.
3) N-(L-Arginino)succinate => L-Arginine + Fumarate. N-(L-Arginino)succinate <=> Fumarate + L-Arginine (R01086, EC 4.3.2.1). Catalysed by argininosuccinate lyase: A593_11365.

[Cysteine biosynthesis, serine => cysteine (module M00021, complete in this genome)]
1) L-Serine => O-Acetyl-L-serine. L-Serine + Acetyl-CoA <=> O-Acetyl-L-serine + CoA (R00586, EC 2.3.1.30). Catalysed by serine O-acetyltransferase: A593_01920, cysE (A593_09970).
2) O-Acetyl-L-serine + Hydrogen sulfide => L-Cysteine. O-Acetyl-L-serine + Hydrogen sulfide <=> L-Cysteine + Acetate (R00897, EC 2.5.1.47). Catalysed by cysteine synthase: A593_04060, A593_16435.

[Cysteine biosynthesis, homocysteine + serine => cysteine (module M00338, complete in this genome)]
1) L-Serine + L-Homocysteine => L-Cystathionine. L-Serine + L-Homocysteine <=> L-Cystathionine + H2O (R01290, EC 4.2.1.22). Catalysed by cystathionine beta-synthase: A593_07110.
2) L-Cystathionine => L-Cysteine. L-Cystathionine + H2O <=> L-Cysteine + Ammonia + 2-Oxobutanoate (R01001, EC 4.4.1.1). Catalysed by cystathionine gamma-lyase: A593_07115.

[Cysteine biosynthesis, methionine => cysteine (module M00609, partly present)]
1) L-Methionine => S-Adenosyl-L-methionine. Orthophosphate + Diphosphate + S-Adenosyl-L-methionine <=> ATP + L-Methionine + H2O (R00177, EC 2.5.1.6). Catalysed by S-adenosylmethionine synthetase: A593_06985.
2) S-Adenosyl-L-methionine => S-Adenosyl-L-homocysteine. Reaction R10404. No gene is listed for this step.
3) S-Adenosyl-L-homocysteine => S-Ribosyl-L-homocysteine. S-Adenosyl-L-homocysteine + H2O <=> S-Ribosyl-L-homocysteine + Adenine (R00194, EC 3.2.2.9). Catalysed by adenosylhomocysteine nucleosidase: A593_15285.
4) S-Ribosyl-L-homocysteine => L-Homocysteine. S-Ribosyl-L-homocysteine <=> (S)-4,5-Dihydroxypentane-2,3-dione + L-Homocysteine (R01291, EC 4.4.1.21). Catalysed by S-ribosylhomocysteine lyase: A593_05270.
5) L-Homocysteine => L-Cystathionine. Reaction R10305. No gene is listed for this step.
6) L-Cystathionine => L-Cysteine. Reaction R01001 (A593_07115), as in step 2 of module M00338.

[Isoleucine biosynthesis, pyruvate => 2-oxobutanoate (module M00535, partly present)]
1) Pyruvate => (R)-2-Methylmalate. Reaction R07399. No gene is listed for this step.
2) (R)-2-Methylmalate => 2-Methylmaleate. (R)-2-Methylmalate <=> 2-Methylmaleate + H2O (R03896, EC 4.2.1.35). Catalysed by 3-isopropylmalate/(R)-2-methylmalate dehydratase large subunit: A593_14790; 3-isopropylmalate/(R)-2-methylmalate dehydratase small subunit: leuD (A593_14785).
3) 2-Methylmaleate => D-erythro-3-Methylmalate. 2-Methylmaleate + H2O <=> D-erythro-3-Methylmalate (R03898, EC 4.2.1.35). Catalysed by 3-isopropylmalate/(R)-2-methylmalate dehydratase large subunit: A593_14790; 3-isopropylmalate/(R)-2-methylmalate dehydratase small subunit: leuD.
4) D-erythro-3-Methylmalate => 2-Oxobutanoate. 2-Oxobutanoate + CO2 + NADH + H+ <=> D-erythro-3-Methylmalate + NAD+ (R00994, EC 1.1.1.85). Catalysed by 3-isopropylmalate dehydrogenase: A593_14795.

[Formaldehyde assimilation, ribulose monophosphate pathway (module M00345, partly present)]
1) D-Ribulose 5-phosphate + Formaldehyde <=> D-arabino-Hex-3-ulose 6-phosphate. Reaction R05338. No gene is listed for this step.
2) D-arabino-Hex-3-ulose 6-phosphate <=> D-Fructose 6-phosphate. Reaction R05339. No gene is listed for this step.
3) D-Fructose 6-phosphate <=> D-Fructose 1,6-bisphosphate. ATP + D-Fructose 6-phosphate <=> ADP + D-Fructose 1,6-bisphosphate (R00756, EC 2.7.1.11). Catalysed by 6-phosphofructokinase 1: A593_11080, A593_11250; 6-phosphofructokinase 2: A593_00485.
4) D-Fructose 1,6-bisphosphate <=> D-Glyceraldehyde 3-phosphate. D-Fructose 1,6-bisphosphate <=> Glycerone phosphate + D-Glyceraldehyde 3-phosphate (R01068, EC 4.1.2.13). Catalysed by fructose-bisphosphate aldolase, class II: A593_06940, A593_16125; fructose-bisphosphate aldolase, class I: A593_02535.

[Further reactions]
- N-Acetyl-L-citrulline => L-Citrulline. N-Acetyl-L-citrulline + H2O <=> Acetate + L-Citrulline (R09107, EC 3.5.1.16). Catalysed by acetylornithine deacetylase: A593_11350, A593_21825.
- L-Threonine => 2-Oxobutanoate. L-Threonine <=> 2-Oxobutanoate + Ammonia (R00996, EC 4.3.1.19). Catalysed by threonine dehydratase: A593_01015, A593_11460.
- L-Arginine => L-Ornithine + Urea. L-Arginine + H2O <=> L-Ornithine + Urea (R00551, EC 3.5.3.1). Catalysed by arginase: A593_19770.
- O-Phospho-L-homoserine => L-Threonine. O-Phospho-L-homoserine + H2O <=> L-Threonine + Orthophosphate (R01466, EC 4.2.3.1). Catalysed by threonine synthase: A593_14370.
- Prephenate => L-Arogenate. Oxaloacetate + L-Arogenate <=> L-Aspartate + Prephenate (R01731, EC 2.6.1.57). Catalysed by aromatic-amino-acid transaminase: A593_12285, A593_21660.
- L-Arogenate => L-Phenylalanine. L-Arogenate <=> L-Phenylalanine + H2O + CO2 (R00691, EC 4.2.1.51, 4.2.1.91). Catalysed by cyclohexadienyl dehydratase: A593_05085; chorismate mutase / prephenate dehydratase: pheA.
- D-Ribose 5-phosphate => 5-Phospho-alpha-D-ribose 1-diphosphate. ATP + D-Ribose 5-phosphate <=> AMP + 5-Phospho-alpha-D-ribose 1-diphosphate (R01049, EC 2.7.6.1). Catalysed by ribose-phosphate pyrophosphokinase: A593_00765.
- L-Aspartate 4-semialdehyde => L-2,4-Diaminobutanoate. L-Glutamate + L-Aspartate 4-semialdehyde <=> 2-Oxoglutarate + L-2,4-Diaminobutanoate (R06977, EC 2.6.1.76). Catalysed by diaminobutyrate-2-oxoglutarate transaminase: A593_23870.
- 3-Methyl-2-oxobutanoic acid => alpha-Isopropylmalate. alpha-Isopropylmalate + CoA <=> Acetyl-CoA + 3-Methyl-2-oxobutanoic acid + H2O (R01213, EC 2.3.3.13). Catalysed by 2-isopropylmalate synthase: A593_05260, A593_14800.
- alpha-Isopropylmalate => (2R,3S)-3-Isopropylmalate. (2R,3S)-3-Isopropylmalate <=> alpha-Isopropylmalate (R10170, EC 4.2.1.33). Catalysed by 3-isopropylmalate/(R)-2-methylmalate dehydratase large subunit: A593_14790; 3-isopropylmalate/(R)-2-methylmalate dehydratase small subunit: leuD.
- (2R,3S)-3-Isopropylmalate => 4-Methyl-2-oxopentanoate. (2R,3S)-3-Isopropylmalate + NAD+ <=> 4-Methyl-2-oxopentanoate + CO2 + NADH + H+ (R10052, EC 1.1.1.85). Catalysed by 3-isopropylmalate dehydrogenase: A593_14795.
- L-Aspartate <=> Oxaloacetate. L-Aspartate + 2-Oxoglutarate <=> Oxaloacetate + L-Glutamate (R00355, EC 2.6.1.1). Catalysed by aspartate aminotransferase: A593_20480; aspartate aminotransferase: A593_19295.
- L-Aspartate => L-Asparagine. ATP + L-Aspartate + Ammonia <=> AMP + Diphosphate + L-Asparagine (R00483, EC 6.3.1.1). Catalysed by aspartate--ammonia ligase: A593_10880.
- L-Aspartate => L-Asparagine. ATP + L-Aspartate + L-Glutamine + H2O <=> AMP + Diphosphate + L-Asparagine + L-Glutamate (R00578, EC 6.3.5.4). Catalysed by asparagine synthase (glutamine-hydrolysing): asnB (A593_17950).
- L-Glutamate => L-Glutamine. ATP + L-Glutamate + Ammonia <=> ADP + Orthophosphate + L-Glutamine (R00253, EC 6.3.1.2). Catalysed by glutamine synthetase: glnA (A593_11000), A593_26050.
- L-Glutamine => L-Glutamate. 2 L-Glutamate + NADP+ <=> L-Glutamine + 2-Oxoglutarate + NADPH + H+ (R00114, EC 1.4.1.13). Catalysed by glutamate synthase (NADPH) large chain: gltB (A593_08315); glutamate synthase (NADPH) small chain: A593_08320.
- L-Threonine <=> Glycine. L-Threonine <=> Glycine + Acetaldehyde (R00751, EC 4.1.2.48). Catalysed by threonine aldolase: A593_19035.
- Glycine <=> L-Serine. 5,10-Methylenetetrahydrofolate + Glycine + H2O <=> Tetrahydrofolate + L-Serine (R00945, EC 2.1.2.1). Catalysed by glycine hydroxymethyltransferase: A593_04610.
- L-Serine => Pyruvate. L-Serine <=> Pyruvate + Ammonia (R00220, EC 4.3.1.17, 4.3.1.19). Catalysed by L-serine dehydratase: A593_01260, A593_05890; threonine dehydratase: A593_01015, A593_11460.
- 2-Oxoglutarate <=> L-Glutamate. L-Alanine + 2-Oxoglutarate <=> Pyruvate + L-Glutamate (R00258, EC 2.6.1.2). Catalysed by alanine-synthesizing transaminase: A593_03265.
- (S)-1-Pyrroline-5-carboxylate => L-Proline. L-Proline + NAD+ <=> (S)-1-Pyrroline-5-carboxylate + NADH + H+ (R01248, EC 1.5.1.2). Catalysed by pyrroline-5-carboxylate reductase: A593_02955, A593_16025.
- O-Phospho-L-serine => L-Cysteine. O-Phospho-L-serine + Hydrogen sulfide <=> L-Cysteine + Orthophosphate (R07274, EC 2.5.1.47). Catalysed by cysteine synthase: A593_04060, A593_16435.
- O-Acetyl-L-serine => S-Sulfo-L-cysteine. O-Acetyl-L-serine + Thiosulfate <=> S-Sulfo-L-cysteine + Acetate (R03132, EC 2.5.1.144). Catalysed by S-sulfo-L-cysteine synthase (O-acetyl-L-serine-dependent): A593_01915, cysM (A593_04105).
- L-Histidinol => L-Histidine. L-Histidinol + 2 NAD+ + H2O <=> L-Histidine + 2 NADH + 2 H+ (R01158, EC 1.1.1.23). Catalysed by histidinol dehydrogenase: hisD, A593_26090.
- L-Leucine <=> 4-Methyl-2-oxopentanoate. L-Leucine + 2-Oxoglutarate <=> 4-Methyl-2-oxopentanoate + L-Glutamate (R01090, EC 2.6.1.42). Catalysed by branched-chain amino acid aminotransferase: A593_11450.

[Modules complete in this genome]
- Valine/isoleucine biosynthesis, pyruvate => valine / 2-oxobutanoate => isoleucine (M00019)
- Serine biosynthesis, glycerate-3P => serine (M00020)
- Cysteine biosynthesis, serine => cysteine (M00021)
- Shikimate pathway, phosphoenolpyruvate + erythrose-4P => chorismate (M00022)
- Tryptophan biosynthesis, chorismate => tryptophan (M00023)
- Phenylalanine biosynthesis, chorismate => phenylpyruvate => phenylalanine (M00024)
- Tyrosine biosynthesis, chorismate => HPP => tyrosine (M00025)
- Histidine biosynthesis, PRPP => histidine (M00026)
- Ornithine biosynthesis, glutamate => ornithine (M00028)
- Cysteine biosynthesis, homocysteine + serine => cysteine (M00338)
- Citrate cycle, first carbon oxidation, oxaloacetate => 2-oxoglutarate (M00010)
- Glycolysis, core module involving three-carbon compounds (M00002)
- PRPP biosynthesis, ribose-5P => PRPP (M00005)
- Pentose phosphate pathway, non-oxidative phase, fructose-6P => ribose-5P (M00007)
- Proline biosynthesis, glutamate => proline (M00015)
- Lysine biosynthesis, succinyl-DAP pathway, aspartate => lysine (M00016)
- Methionine biosynthesis, aspartate => homoserine => methionine (M00017)
- Isoleucine biosynthesis, threonine => 2-oxobutanoate => isoleucine (M00570)
- Leucine biosynthesis, 2-oxoisovalerate => 2-oxoisocaproate (M00432)
- Arginine biosynthesis, ornithine => arginine (M00844)
